Propanoate metabolism in Cryptobacterium curtum DSM 15641
Subsystem of KBase model GCF_000023845.1, a genome-scale metabolic model of Cryptobacterium curtum DSM 15641. It holds 5 reactions and 3 genes.
The model file names no subsystems; reactions are grouped by the subsystem or pathway that their identifiers have in BiGG, VMH, KEGG or MetaCyc, so a group may be only a fragment of its pathway.

reaction | equation | compartment | EC | gene rule | PMID
ATP:propanoate adenylyltransferase | PPi + Propionyladenylate -> ATP + Propionate | cytosol | 6.2.1.1, 6.2.1.17 | CCUR_RS03935 | -
Propanoate:CoA ligase (ADP-forming) | ATP + CoA + Propionate <-> ADP + Phosphate + Propionyl-CoA | cytosol | 6.2.1.13 | CCUR_RS03935 | -
propanoyl-CoA:phosphate propanoyltransferase | Phosphate + Propionyl-CoA <-> CoA + Propionyl phosphate | cytosol | 2.3.1.-, 2.3.1.222, 2.3.1.8 | CCUR_RS03115 | -
ATP:propanoate phosphotransferase | ATP + Propionate <-> ADP + Propionyl phosphate | cytosol | 2.7.2.1, 2.7.2.15 | CCUR_RS03110 | -
Propionyladenylate:CoA propionyltransferase | CoA + Propionyladenylate -> AMP + H+ + Propionyl-CoA | cytosol | 6.2.1.1, 6.2.1.17 | CCUR_RS03935 | -

Genes: CCUR_RS03115, CCUR_RS03935, CCUR_RS03110